Pathway: Arginine and proline metabolism - Achromobacter xylosoxidans NH44784-1996
KEGG pathway axo00330
Organism: Achromobacter xylosoxidans NH44784-1996 (Prokaryotes > Bacteria > Betaproteobacteria > Achromobacter)
Derived from the reference map by orthology, which does not show that the pathway is active here.
Class: Metabolism > Amino acid metabolism

## Proline biosynthesis, glutamate => proline (module M00015, complete in this genome)
1) L-Glutamate => L-Glutamyl 5-phosphate. ATP + L-Glutamate <=> ADP + L-Glutamyl 5-phosphate (R00239, EC 2.7.2.11). Catalysed by glutamate 5-kinase: NH44784_025931.
2) L-Glutamyl 5-phosphate => L-Glutamate 5-semialdehyde. L-Glutamate 5-semialdehyde + Orthophosphate + NADP+ <=> L-Glutamyl 5-phosphate + NADPH + H+ (R03313, EC 1.2.1.41). Catalysed by glutamate-5-semialdehyde dehydrogenase: NH44784_064311.
3) L-Glutamate 5-semialdehyde <=> (S)-1-Pyrroline-5-carboxylate. L-Glutamate 5-semialdehyde <=> (S)-1-Pyrroline-5-carboxylate + H2O (R03314). Non-enzymatic.
4) (S)-1-Pyrroline-5-carboxylate <=> L-Proline. L-Proline + NADP+ <=> (S)-1-Pyrroline-5-carboxylate + NADPH + H+ (R01251, EC 1.5.1.2). Catalysed by pyrroline-5-carboxylate reductase: NH44784_027301, NH44784_045821.

## Proline degradation, proline => glutamate (module M00970, complete in this genome)
1) L-Proline => (S)-1-Pyrroline-5-carboxylate. L-Proline + Quinone <=> (S)-1-Pyrroline-5-carboxylate + Hydroquinone (R01253, EC 1.5.5.2). Catalysed by proline dehydrogenase: NH44784_039791; RHH-type transcriptional regulator, proline utilization regulon repressor / proline dehydrogenase / delta 1-pyrroline-5-carboxylate dehydrogenase: NH44784_056251.
2) (S)-1-Pyrroline-5-carboxylate <=> L-Glutamate 5-semialdehyde. L-Glutamate 5-semialdehyde <=> (S)-1-Pyrroline-5-carboxylate + H2O (R03314). Non-enzymatic.
3) L-Glutamate 5-semialdehyde => L-Glutamate. L-Glutamate 5-semialdehyde + NADP+ + H2O <=> L-Glutamate + NADPH + H+ (R13148, EC 1.2.1.88). Catalysed by RHH-type transcriptional regulator, proline utilization regulon repressor / proline dehydrogenase / delta 1-pyrroline-5-carboxylate dehydrogenase: NH44784_056251.

## Polyamine biosynthesis, arginine => agmatine => putrescine => spermidine (module M00133, partly present)
1) L-Arginine => Agmatine. L-Arginine <=> Agmatine + CO2 (R00566, EC 4.1.1.19). Catalysed by arginine decarboxylase: NH44784_029221, Arginine decarboxylase (NH44784_059281).
2) Agmatine => Putrescine. Reaction R01157. No gene is listed for this step.
3) New starting compound: S-Adenosyl-L-methionine => S-Adenosylmethioninamine. S-Adenosyl-L-methionine + H+ <=> S-Adenosylmethioninamine + CO2 (R00178, EC 4.1.1.50). Catalysed by S-adenosylmethionine decarboxylase: NH44784_063761.
4) S-Adenosylmethioninamine + Putrescine => Spermidine. S-Adenosylmethioninamine + Putrescine <=> 5'-Methylthioadenosine + Spermidine (R01920, EC 2.5.1.16). Catalysed by spermidine synthase: NH44784_019371, NH44784_063811.

## GABA biosynthesis, prokaryotes, putrescine => GABA (module M00136, partly present)
1) Putrescine => gamma-L-Glutamylputrescine. Reaction R07414. No gene is listed for this step.
2) gamma-L-Glutamylputrescine => gamma-Glutamyl-gamma-aminobutyraldehyde. gamma-L-Glutamylputrescine + H2O + Oxygen <=> gamma-Glutamyl-gamma-aminobutyraldehyde + Ammonia + Hydrogen peroxide (R07415, EC 1.4.3.-). Catalysed by gamma-glutamylputrescine oxidase: NH44784_063261.
3) gamma-Glutamyl-gamma-aminobutyraldehyde => 4-(L-gamma-Glutamylamino)butanoate. gamma-Glutamyl-gamma-aminobutyraldehyde + NAD+ + H2O <=> 4-(L-gamma-Glutamylamino)butanoate + NADH + H+ (R07417, EC 1.2.1.99). Catalysed by 4-(gamma-glutamylamino)butanal dehydrogenase: NH44784_038801. Alternatively: gamma-Glutamyl-gamma-aminobutyraldehyde + NADP+ + H2O <=> 4-(L-gamma-Glutamylamino)butanoate + NADPH + H+ (R07418, EC 1.2.1.99). Catalysed by 4-(gamma-glutamylamino)butanal dehydrogenase: NH44784_038801.
4) 4-(L-gamma-Glutamylamino)butanoate => 4-Aminobutanoate. Reaction R07419. No gene is listed for this step.

## Further reactions
- N4-Acetylaminobutanal => 4-Acetamidobutanoate. N4-Acetylaminobutanal + NAD+ + H2O <=> 4-Acetamidobutanoate + NADH + H+ (R05050, EC 1.2.1.3). Catalysed by aldehyde dehydrogenase (NAD+): NH44784_041661.
- (S)-1-Pyrroline-5-carboxylate <=> L-Proline. L-Proline + NAD+ <=> (S)-1-Pyrroline-5-carboxylate + NADH + H+ (R01248, EC 1.5.1.2). Catalysed by pyrroline-5-carboxylate reductase: NH44784_027301, NH44784_045821.
- L-Arginine => L-Ornithine. L-Arginine + H2O <=> L-Ornithine + Urea (R00551, EC 3.5.3.1). Catalysed by arginase: NH44784_046021.
- 4-Guanidinobutanamide => 4-Guanidinobutanoate. 4-Guanidinobutanamide + H2O <=> 4-Guanidinobutanoate + Ammonia (R03180, EC 3.5.1.4). Catalysed by amidase: NH44784_000921, NH44784_028361, NH44784_052071, NH44784_052941, NH44784_064351.
- Octopine => L-Arginine. Octopine + H2O + Acceptor <=> L-Arginine + Pyruvate + Reduced acceptor (R12707). Catalysed by octopine oxidase subunit A: NH44784_021641; octopine oxidase subunit B: NH44784_021661.
- 4-Aminobutyraldehyde => 4-Aminobutanoate. 4-Aminobutyraldehyde + NADP+ + H2O <=> 4-Aminobutanoate + NADPH + H+ (R01986, EC 1.2.1.3). Catalysed by aldehyde dehydrogenase (NAD+): NH44784_041661.
- 4-Aminobutyraldehyde => 4-Aminobutanoate. 4-Aminobutyraldehyde + NAD+ + H2O <=> 4-Aminobutanoate + NADH + H+ (R02549, EC 1.2.1.3). Catalysed by aldehyde dehydrogenase (NAD+): NH44784_041661.
- Putrescine => N-Acetylputrescine. Acetyl-CoA + Putrescine <=> CoA + N-Acetylputrescine (R01154, EC 2.3.1.57). Catalysed by diamine N-acetyltransferase: NH44784_041711.
- Creatinine => N-Methylhydantoin. Creatinine + H2O <=> N-Methylhydantoin + Ammonia (R02922, EC 3.5.4.21). Catalysed by cytosine/creatinine deaminase: NH44784_021591.
- L-Glutamate 5-semialdehyde => L-Glutamate. L-Glutamate 5-semialdehyde + NAD+ + H2O <=> L-Glutamate + NADH + H+ (R00245, EC 1.2.1.88). Catalysed by RHH-type transcriptional regulator, proline utilization regulon repressor / proline dehydrogenase / delta 1-pyrroline-5-carboxylate dehydrogenase: NH44784_056251.
- (S)-1-Pyrroline-5-carboxylate => L-Glutamate. (S)-1-Pyrroline-5-carboxylate + NAD+ + 2 H2O <=> L-Glutamate + NADH + H+ (R00707, EC 1.2.1.88). Catalysed by RHH-type transcriptional regulator, proline utilization regulon repressor / proline dehydrogenase / delta 1-pyrroline-5-carboxylate dehydrogenase: NH44784_056251.
- L-1-Pyrroline-3-hydroxy-5-carboxylate => Hydroxyproline. Hydroxyproline + NAD+ <=> L-1-Pyrroline-3-hydroxy-5-carboxylate + NADH + H+ (R03291, EC 1.5.1.2). Catalysed by pyrroline-5-carboxylate reductase: NH44784_027301, NH44784_045821.
- L-1-Pyrroline-3-hydroxy-5-carboxylate => Hydroxyproline. Hydroxyproline + NADP+ <=> L-1-Pyrroline-3-hydroxy-5-carboxylate + NADPH + H+ (R03293, EC 1.5.1.2). Catalysed by pyrroline-5-carboxylate reductase: NH44784_027301, NH44784_045821.
- L-4-Hydroxyglutamate semialdehyde => L-erythro-4-Hydroxyglutamate. L-erythro-4-Hydroxyglutamate + NADH + H+ <=> L-4-Hydroxyglutamate semialdehyde + NAD+ + H2O (R05051, EC 1.2.1.88). Catalysed by RHH-type transcriptional regulator, proline utilization regulon repressor / proline dehydrogenase / delta 1-pyrroline-5-carboxylate dehydrogenase: NH44784_056251.
- L-erythro-4-Hydroxyglutamate => (4R)-4-Hydroxy-2-oxoglutarate. L-erythro-4-Hydroxyglutamate + 2-Oxoglutarate <=> (4R)-4-Hydroxy-2-oxoglutarate + L-Glutamate (R05052, EC 2.6.1.1). Catalysed by aspartate aminotransferase: NH44784_015681, NH44784_031161, NH44784_048761, NH44784_050391.
- L-erythro-4-Hydroxyglutamate => (4R)-4-Hydroxy-2-oxoglutarate. D-Aspartate + (4R)-4-Hydroxy-2-oxoglutarate <=> Oxaloacetate + L-erythro-4-Hydroxyglutamate (R05053, EC 2.6.1.21). Catalysed by D-alanine transaminase: NH44784_023941.
- L-1-Pyrroline-3-hydroxy-5-carboxylate => L-erythro-4-Hydroxyglutamate. L-1-Pyrroline-3-hydroxy-5-carboxylate + NAD+ + 2 H2O <=> L-erythro-4-Hydroxyglutamate + NADH + H+ (R04444, EC 1.2.1.88). Catalysed by RHH-type transcriptional regulator, proline utilization regulon repressor / proline dehydrogenase / delta 1-pyrroline-5-carboxylate dehydrogenase: NH44784_056251.
- L-1-Pyrroline-3-hydroxy-5-carboxylate => L-erythro-4-Hydroxyglutamate. L-1-Pyrroline-3-hydroxy-5-carboxylate + NADP+ + 2 H2O <=> L-erythro-4-Hydroxyglutamate + NADPH + H+ (R04445, EC 1.2.1.88). Catalysed by RHH-type transcriptional regulator, proline utilization regulon repressor / proline dehydrogenase / delta 1-pyrroline-5-carboxylate dehydrogenase: NH44784_056251.
- L-Proline <=> D-Proline (R01255, EC 5.1.1.4). Catalysed by proline racemase: NH44784_036591.
- L-Ornithine <=> L-Proline. L-Ornithine <=> L-Proline + Ammonia (R00671, EC 4.3.1.12). Catalysed by ornithine cyclodeaminase: NH44784_019261.
- Peptide => L-Proline. Peptide + H2O <=> L-Proline + Peptide (R00135, EC 3.4.11.5). Catalysed by proline iminopeptidase: NH44784_028251.

## Other genes on the map
- NH44784_020891: N-methylhydantoinase
- NH44784_021731: N-methylhydantoinase
- NH44784_020901: N-methylhydantoinase
- NH44784_021721: N-methylhydantoinase
- NH44784_030671: N-methylhydantoinase

## Modules complete in this genome
- Proline biosynthesis, glutamate => proline (M00015)
- Proline degradation, proline => glutamate (M00970)
